Reactions with no subsystem in an organism or community that the file does not name (part 1 of 6)
Subsystem of iCZ843_M_2 (abzuniga22/gem3), a genome-scale metabolic model of an organism or community that the file does not name. It holds 573 reactions and 361 genes.

- 2 Ferricytochrome b5 + NADH ⇌ 2 Ferrocytochrome b5 + H+ + NAD+ in the cytoplasm. ferrocytochrome b5 recycle, cytosol, no gene assigned.
- ATP + H2O → ADP + H+ + Phosphate in the cytoplasm. Non-growth associated ATP maintenance, no gene assigned.
- L-Asparagine + ATP + tRNA(Asn) → AMP + L-Asparaginyl-tRNA(Asn) + Diphosphate in the mitochondrion. asparagine---tRNA ligase, encoded by maker_Scaffold_920-augustus-gene-0.48.
- L-Aspartate + H2O + O2 → Hydrogen peroxide + Ammonium + Oxaloacetate in the cytoplasm. L-aspartate oxidase, encoded by maker_Scaffold_1512-augustus-gene-0.87.
- 2-Oxoglutarate + L-Aspartate ⇌ L-Glutamate + Oxaloacetate in the cytoplasm. aspartate aminotransferase, encoded by maker_Scaffold_1084-augustus-gene-0.39.
- 0.000504182 alpha-Carotene [chloroplast] + 0.135458 L-Alanine [cytoplasm] + 0.000100836 Antheraxanthin [thylakoid] + 0.0575939 L-Arabinose [cytoplasm] + 0.00110184 L-Arginine [cytoplasm] + 0.0965383 L-Asparagine [cytoplasm] + 0.0965383 L-Aspartate [cytoplasm] + 0.001185 2'-O-all-cis-5,9,12,15-octadecatetraenoyl-sulfoquinovosyldiacylglycerol (2'-18:4(5,9,12,15)/18:1(11Z)/16:0) [cytoplasm] + 0.012331 2'-O-all-cis-5,9,12,15-octadecatetraenoyl-sulfoquinovosyldiacylglycerol (2'-18:4(5,9,12,15)/18:1(9Z)/16:0) [cytoplasm] + 0.012331 2'-O-all-cis-5,9,12,15-octadecatetraenoyl-sulfoquinovosyldiacylglycerol (2'-18:4(5,9,12,15)/18:2(9Z,12Z)/16:0) [cytoplasm] + 0.012331 2'-O-all-cis-5,9,12,15-octadecatetraenoyl-sulfoquinovosyldiacylglycerol (2'-18:4(5,9,12,15)/18:3(9Z,12Z,15Z)/16:0) [cytoplasm] + 0.012331 2'-O-all-cis-5,9,12-octadecatrienoyl-sulfoquinovosyldiacylglycerol (2'-18:3(5,9,12)/18:1(11Z)/16:0) [cytoplasm] + 0.00979358 2'-O-all-cis-5,9,12-octadecatrienoyl-sulfoquinovosyldiacylglycerol (2'-18:3(5,9,12)/18:1(9Z)/16:0) [cytoplasm] + 0.00576127 2'-O-all-cis-5,9,12-octadecatrienoyl-sulfoquinovosyldiacylglycerol (2'-18:3(5,9,12)/18:2(9Z,12Z)/16:0) [cytoplasm] + 0.00603501 2'-O-all-cis-5,9,12-octadecatrienoyl-sulfoquinovosyldiacylglycerol (2'-18:3(5,9,12)/18:3(9Z,12Z,15Z)/16:0) [cytoplasm] + 39.24 ATP [cytoplasm] + 0.00141171 beta-Carotene [thylakoid] + 0.0100836 Chlorophyll a [thylakoid] + 0.0165469 Chlorophyll b [thylakoid] + 0.104206 CTP [cytoplasm] + 0.0190605 L-Cysteine [cytoplasm] + 0.00217969 dATP [cytoplasm] + 0.00387501 dCTP [cytoplasm] + 0.00844513 Digalactosyldiacylglycerol (1-(9Z)-octadecenoyl,2-hexadecanoyl, 18:1(9Z)/16:0) [chloroplast] + 0.00643997 Digalactosyldiacylglycerol (1-(9Z)-octadecenoyl,2-(7Z)-hexadecenoyl, 18:1(9Z)/16:1(7Z)) [chloroplast] + 0.00643997 Digalactosyldiacylglycerol (1-(9Z)-octadecenoyl,2-(9Z)-hexadecenoyl, 18:1(9Z)/16:1(9Z)) [chloroplast] + 0.00790866 Digalactosyldiacylglycerol (1-(9Z)-octadecenoyl,2-(7Z,10Z)-hexadecadienoyl, 18:1(9Z)/16:2(7Z,10Z)) [chloroplast] + 0.00592218 Digalactosyldiacylglycerol (1-(9Z)-octadecenoyl,2-(4Z,7Z,10Z)-hexadecatrienoyl, 18:1(9Z)/16:3(4Z,7Z,10Z)) [chloroplast] + 0.00592218 Digalactosyldiacylglycerol (1-(9Z)-octadecenoyl,2-(7Z,10Z,13Z)-hexadecatrienoyl, 18:1(9Z)/16:3(7Z,10Z,13Z)) [chloroplast] + 0.00447209 Digalactosyldiacylglycerol (1-(9Z,12Z)-octadecadienoyl,2-hexadecanoyl, 18:2(9Z,12Z)/16:0) [chloroplast] + 0.00246693 Digalactosyldiacylglycerol (1-(9Z,12Z)-octadecadienoyl,2-(7Z)-hexadecenoyl, 18:2(9Z,12Z)/16:1(7Z)) [chloroplast] + 0.00246693 Digalactosyldiacylglycerol (1-(9Z,12Z)-octadecadienoyl,2-(9Z)-hexadecenoyl, 18:2(9Z,12Z)/16:1(9Z)) [chloroplast] + 0.00393562 Digalactosyldiacylglycerol (1-(9Z,12Z)-octadecadienoyl,2-(7Z,10Z)-hexadecadienoyl, 18:2(9Z,12Z)/16:2(7Z,10Z)) [chloroplast] + 0.00194914 Digalactosyldiacylglycerol (1-(9Z,12Z)-octadecadienoyl,2-(4Z,7Z,10Z)-hexadecatrienoyl, 18:2(9Z,12Z)/16:3(4Z,7Z,10Z)) [chloroplast] + 0.00194914 Digalactosyldiacylglycerol (1-(9Z,12Z)-octadecadienoyl,2-(7Z,10Z,13Z)-hexadecatrienoyl, 18:2(9Z,12Z)/16:3(7Z,10Z,13Z)) [chloroplast] + 0.00487411 Digalactosyldiacylglycerol (1-(9Z,12Z,15Z)-octadecatrienoyl,2-hexadecanoyl, 18:3(9Z,12Z,15Z)/16:0) [chloroplast] + 0.00650571 Digalactosyldiacylglycerol (1-(9Z,12Z,15Z)-octadecatrienoyl,2-(7Z,10Z)-hexadecadienoyl, 18:3(9Z,12Z,15Z)/16:2(7Z,10Z)) [chloroplast] + 0.00451923 Digalactosyldiacylglycerol (1-(9Z,12Z,15Z)-octadecatrienoyl,2-(4Z,7Z,10Z)-hexadecatrienoyl, 18:3(9Z,12Z,15Z)/16:3(4Z,7Z,10Z)) [chloroplast] + 0.00451923 Digalactosyldiacylglycerol (1-(9Z,12Z,15Z)-octadecatrienoyl,2-(7Z,10Z,13Z)-hexadecatrienoyl, 18:3(9Z,12Z,15Z)/16:3(7Z,10Z,13Z)) [chloroplast] + 0.00387501 dGTP [cytoplasm] + 0.000201233 diacylglyceryl-N,N,N-trimethylhomoserine (18:1(9Z)/18:2(9Z,12Z)) [cytoplasm] + 0.000403535 diacylglyceryl-N,N,N-trimethylhomoserine (18:1(9Z)/18:3(5Z,9Z,12Z)) [cytoplasm] + 0.000269737 diacylglyceryl-N,N,N-trimethylhomoserine (18:1(9Z)/18:4(5Z,9Z,12Z,15Z)) [cytoplasm] + 7.45306e-05 diacylglyceryl-N,N,N-trimethylhomoserine (18:2(9Z,12Z)/18:1(11Z)) [cytoplasm] + 7.45306e-05 diacylglyceryl-N,N,N-trimethylhomoserine (18:2(9Z,12Z)/18:1(9Z)) [cytoplasm] + 0.00040353 diacylglyceryl-N,N,N-trimethylhomoserine (18:2(9Z,12Z)/18:2(9Z,12Z)) [cytoplasm] + 0.00161842 diacylglyceryl-N,N,N-trimethylhomoserine (18:2(9Z,12Z)/18:3(5Z,9Z,12Z)) [cytoplasm] + 7.5126e-05 diacylglyceryl-N,N,N-trimethylhomoserine (18:2(9Z,12Z)/18:4(5Z,9Z,12Z,15Z)) [cytoplasm] + 0.000336279 diacylglyceryl-N,N,N-trimethylhomoserine (18:3(9Z,12Z,15Z)/18:1(11Z)) [cytoplasm] + 0.000336279 diacylglyceryl-N,N,N-trimethylhomoserine (18:3(9Z,12Z,15Z)/18:1(9Z)) [cytoplasm] + 0.00108183 diacylglyceryl-N,N,N-trimethylhomoserine (18:3(9Z,12Z,15Z)/18:3(5Z,9Z,12Z)) [cytoplasm] + 0.000406767 diacylglyceryl-N,N,N-trimethylhomoserine (18:3(9Z,12Z,15Z)/18:4(5Z,9Z,12Z,15Z)) [cytoplasm] + 0.00217969 dTTP [cytoplasm] + 0.160831 D-Galactose [cytoplasm] + 1.42734 alpha-D-glucose [cytoplasm] + 0.0413095 L-Glutamine [cytoplasm] + 0.122168 L-Glutamate [cytoplasm] + 0.11809 Glycine [cytoplasm] + 0.104206 GTP [cytoplasm] + 29.89 H2O [cytoplasm] + 0.018079 L-Histidine [cytoplasm] + 0.0434119 L-Isoleucine [cytoplasm] + 0.104537 L-Leucine [cytoplasm] + 0.000655436 Loroxanthin [thylakoid] + 0.00126045 Lutein [thylakoid] + 0.0611469 L-Lysine [cytoplasm] + 0.109065 D-Mannose [cytoplasm] + 0.0237197 L-Methionine [cytoplasm] + 0.00433865 Monogalactosyldiacylglycerol (1-(9Z)-octadecenoyl,2-hexadecanoyl, 18:1(9Z)/16:0) [chloroplast] + 0.0039904 Monogalactosyldiacylglycerol (1-(9Z)-octadecenoyl,2-(7Z)-hexadecenoyl, 18:1(9Z)/16:1(7Z)) [chloroplast] + 0.0039904 Monogalactosyldiacylglycerol (1-(9Z)-octadecenoyl,2-(9Z)-hexadecenoyl, 18:1(9Z)/16:1(9Z)) [chloroplast] + 0.00587812 Monogalactosyldiacylglycerol (1-(9Z)-octadecenoyl,2-(7Z,10Z)-hexadecadienoyl, 18:1(9Z)/16:2(7Z,10Z)) [chloroplast] + 0.00587812 Monogalactosyldiacylglycerol (1-(9Z)-octadecenoyl,2-(7Z,10Z,13Z)-hexadecatrienoyl, 18:1(9Z)/16:3(7Z,10Z,13Z)) [chloroplast] + 0.00703598 Monogalactosyldiacylglycerol (1-(9Z,12Z)-octadecadienoyl,2-hexadecanoyl, 18:2(9Z,12Z)/16:0) [chloroplast] + 0.00668773 Monogalactosyldiacylglycerol (1-(9Z,12Z)-octadecadienoyl,2-(7Z)-hexadecenoyl, 18:2(9Z,12Z)/16:1(7Z)) [chloroplast] + 0.00668773 Monogalactosyldiacylglycerol (1-(9Z,12Z)-octadecadienoyl,2-(9Z)-hexadecenoyl, 18:2(9Z,12Z)/16:1(9Z)) [chloroplast] + 0.0133813 Monogalactosyldiacylglycerol (1-(9Z,12Z)-octadecadienoyl,2-(7Z,10Z)-hexadecadienoyl, 18:2(9Z,12Z)/16:2(7Z,10Z)) [chloroplast] + 0.00857546 Monogalactosyldiacylglycerol (1-(9Z,12Z)-octadecadienoyl,2-(4Z,7Z,10Z)-hexadecatrienoyl, 18:2(9Z,12Z)/16:3(4Z,7Z,10Z)) [chloroplast] + 0.00857546 Monogalactosyldiacylglycerol (1-(9Z,12Z)-octadecadienoyl,2-(7Z,10Z,13Z)-hexadecatrienoyl, 18:2(9Z,12Z)/16:3(7Z,10Z,13Z)) [chloroplast] + 0.00324254 Monogalactosyldiacylglycerol (1-(9Z,12Z)-octadecadienoyl,2-(4Z,7Z,10Z,13Z)-hexadecatetraenoyl, 18:2(9Z,12Z)/16:4(4Z,7Z,10Z,13Z)) [chloroplast] + 0.00378855 Monogalactosyldiacylglycerol (1-(9Z,12Z,15Z)-octadecatrienoyl,2-hexadecanoyl, 18:3(9Z,12Z,15Z)/16:0) [chloroplast] + 0.0101339 Monogalactosyldiacylglycerol (1-(9Z,12Z,15Z)-octadecatrienoyl,2-(7Z,10Z)-hexadecadienoyl, 18:3(9Z,12Z,15Z)/16:2(7Z,10Z)) [chloroplast] + 0.00532802 Monogalactosyldiacylglycerol (1-(9Z,12Z,15Z)-octadecatrienoyl,2-(4Z,7Z,10Z)-hexadecatrienoyl, 18:3(9Z,12Z,15Z)/16:3(4Z,7Z,10Z)) [chloroplast] + 0.00532802 Monogalactosyldiacylglycerol (1-(9Z,12Z,15Z)-octadecatrienoyl,2-(7Z,10Z,13Z)-hexadecatrienoyl, 18:3(9Z,12Z,15Z)/16:3(7Z,10Z,13Z)) [chloroplast] + 0.0284491 Monogalactosyldiacylglycerol (1-(9Z,12Z,15Z)-octadecatrienoyl,2-(4Z,7Z,10Z,13Z)-hexadecatetraenoyl, 18:3(9Z,12Z,15Z)/16:4(4Z,7Z,10Z,13Z)) [chloroplast] + 0.0005546 Neoxanthin [thylakoid] + 0.00191944 1-Phosphatidyl-D-myo-inositol (1-(11Z)-octadecenoyl,2-hexadecanoyl, 18:1(11Z)/16:0) [cytoplasm] + 0.000258387 1-Phosphatidyl-D-myo-inositol (1-(9Z)-octadecenoyl,2-hexadecanoyl, 18:1(9Z)/16:0) [cytoplasm] + 0.0114349 phosphatidylethanolamine (18:0/18:3(5Z,9Z,12Z)) [cytoplasm] + 0.000653357 phosphatidylethanolamine (18:0/18:4(5Z,9Z,12Z,15Z)) [cytoplasm] + 0.0119332 phosphatidylethanolamine (18:1(11Z)/18:3(5Z,9Z,12Z)) [cytoplasm] + 0.000127175 phosphatidylethanolamine (18:1(11Z)/18:4(5Z,9Z,12Z,15Z)) [cytoplasm] + 0.0119332 phosphatidylethanolamine (18:1(9Z)/18:3(5Z,9Z,12Z)) [cytoplasm] + 3.85379e-06 phosphatidylethanolamine (18:1(9Z)/18:4(5Z,9Z,12Z,15Z)) [cytoplasm] + 0.0184645 phosphatidylethanolamine (18:2(9Z,12Z)/18:3(5Z,9Z,12Z)) [cytoplasm] + 0.0141608 Phosphatidylglycerol (1-(11Z)-octadecenoyl,2-hexadecanoyl, 18:1(11Z)/16:0) [chloroplast] + 0.00718915 Phosphatidylglycerol (1-(11Z)-octadecenoyl,2-(3E)-hexadecenoyl, 18:1(11Z)/16:1(3E)) [chloroplast] + 0.0141608 Phosphatidylglycerol (1-(9Z)-octadecenoyl,2-hexadecanoyl, 18:1(9Z)/16:0) [chloroplast] + 0.00718915 Phosphatidylglycerol (1-(9Z)-octadecenoyl,2-(3E)-hexadecenoyl, 18:1(9Z)/16:1(3E)) [chloroplast] + 0.0101199 Phosphatidylglycerol (1-(9Z,12Z)-octadecadienoyl,2-hexadecanoyl, 18:2(9Z,12Z)/16:0) [chloroplast] + 0.00314817 Phosphatidylglycerol (1-(9Z,12Z)-octadecadienoyl,2-(3E)-hexadecenoyl, 18:2(9Z,12Z)/16:1(3E)) [chloroplast] + 0.0100804 Phosphatidylglycerol (1-(9Z,12Z,15Z)-octadecatrienoyl,2-hexadecanoyl, 18:3(9Z,12Z,15Z)/16:0) [chloroplast] + 0.00310869 Phosphatidylglycerol (1-(9Z,12Z,15Z)-octadecatrienoyl,2-(3E)-hexadecenoyl, 18:3(9Z,12Z,15Z)/16:1(3E)) [chloroplast] + 0.0459609 L-Phenylalanine [cytoplasm] + 0.0626124 L-Proline [cytoplasm] + 0.0727318 L-Serine [cytoplasm] + 0.00244536 Sulfoquinovosyldiacylglycerol (dihexadecanoyl, n-C16:0) [chloroplast] + 0.00838701 Sulfoquinovosyldiacylglycerol (1-(11Z)-octadecenoyl,2-hexadecanoyl, 18:1(11Z)/16:0) [chloroplast] + 0.00838701 Sulfoquinovosyldiacylglycerol (1-(9Z)-octadecenoyl,2-hexadecanoyl, 18:1(9Z)/16:0) [chloroplast] + 0.0042539 Sulfoquinovosyldiacylglycerol (1-(9Z,12Z)-octadecadienoyl,2-hexadecanoyl, 18:2(9Z,12Z)/16:0) [chloroplast] + 0.00453447 Sulfoquinovosyldiacylglycerol (1-(9Z,12Z,15Z)-octadecatrienoyl,2-hexadecanoyl, 18:3(9Z,12Z,15Z)/16:0) [chloroplast] + 0.146004 starch n=300 repeat units (80 repeat units amylose, 220 repeat units amylopectin, corresponds to maize starch) [chloroplast] + 0.0014294 Triacylglycerol (16:0/18:1(11Z)/16:0) [cytoplasm] + 0.00112675 Triacylglycerol (16:0/18:1(11Z)/18:0) [cytoplasm] + 0.00195085 Triacylglycerol (16:0/18:1(11Z)/18:1(11Z)) [cytoplasm] + 0.00195085 Triacylglycerol (16:0/18:1(11Z)/18:1(9Z)) [cytoplasm] + 0.00277011 Triacylglycerol (16:0/18:1(11Z)/18:3(5Z,9Z,12Z)) [cytoplasm] + 0.0012975 Triacylglycerol (16:0/18:1(11Z)/18:4(5Z,9Z,12Z,15Z)) [cytoplasm] + 0.0014294 Triacylglycerol (16:0/18:1(9Z)/16:0) [cytoplasm] + 0.00112675 Triacylglycerol (16:0/18:1(9Z)/18:0) [cytoplasm] + 0.00195085 Triacylglycerol (16:0/18:1(9Z)/18:1(11Z)) [cytoplasm] + 0.00195085 Triacylglycerol (16:0/18:1(9Z)/18:1(9Z)) [cytoplasm] + 0.00277011 Triacylglycerol (16:0/18:1(9Z)/18:3(5Z,9Z,12Z)) [cytoplasm] + 0.0012975 Triacylglycerol (16:0/18:1(9Z)/18:4(5Z,9Z,12Z,15Z)) [cytoplasm] + 0.00112675 Triacylglycerol (18:0/18:1(9Z)/16:0) [cytoplasm] + 0.000824098 Triacylglycerol (18:0/18:1(9Z)/18:0) [cytoplasm] + 0.0016482 Triacylglycerol (18:0/18:1(9Z)/18:1(11Z)) [cytoplasm] + 0.0016482 Triacylglycerol (18:0/18:1(9Z)/18:1(9Z)) [cytoplasm] + 0.00246745 Triacylglycerol (18:0/18:1(9Z)/18:3(5Z,9Z,12Z)) [cytoplasm] + 0.00125621 Triacylglycerol (18:0/18:1(9Z)/18:4(5Z,9Z,12Z,15Z)) [cytoplasm] + 0.00195085 Triacylglycerol (18:1(11Z)/18:1(11Z)/16:0) [cytoplasm] + 0.0016482 Triacylglycerol (18:1(11Z)/18:1(11Z)/18:0) [cytoplasm] + 0.00247229 Triacylglycerol (18:1(11Z)/18:1(11Z)/18:1(11Z)) [cytoplasm] + 0.00247229 Triacylglycerol (18:1(11Z)/18:1(11Z)/18:1(9Z)) [cytoplasm] + 0.00329155 Triacylglycerol (18:1(11Z)/18:1(11Z)/18:3(5Z,9Z,12Z)) [cytoplasm] + 0.0012591 Triacylglycerol (18:1(11Z)/18:1(11Z)/18:4(5Z,9Z,12Z,15Z)) [cytoplasm] + 0.00195085 Triacylglycerol (18:1(11Z)/18:1(9Z)/16:0) [cytoplasm] + 0.0016482 Triacylglycerol (18:1(11Z)/18:1(9Z)/18:0) [cytoplasm] + 0.00247229 Triacylglycerol (18:1(11Z)/18:1(9Z)/18:1(11Z)) [cytoplasm] + 0.00247229 Triacylglycerol (18:1(11Z)/18:1(9Z)/18:1(9Z)) [cytoplasm] + 0.00329155 Triacylglycerol (18:1(11Z)/18:1(9Z)/18:3(5Z,9Z,12Z)) [cytoplasm] + 0.0012591 Triacylglycerol (18:1(11Z)/18:1(9Z)/18:4(5Z,9Z,12Z,15Z)) [cytoplasm] + 0.00195085 Triacylglycerol (18:1(9Z)/18:1(11Z)/16:0) [cytoplasm] + 0.0016482 Triacylglycerol (18:1(9Z)/18:1(11Z)/18:0) [cytoplasm] + 0.00247229 Triacylglycerol (18:1(9Z)/18:1(11Z)/18:1(11Z)) [cytoplasm] + 0.00247229 Triacylglycerol (18:1(9Z)/18:1(11Z)/18:1(9Z)) [cytoplasm] + 0.00329155 Triacylglycerol (18:1(9Z)/18:1(11Z)/18:3(5Z,9Z,12Z)) [cytoplasm] + 0.0012591 Triacylglycerol (18:1(9Z)/18:1(11Z)/18:4(5Z,9Z,12Z,15Z)) [cytoplasm] + 0.00195085 Triacylglycerol (18:1(9Z)/18:1(9Z)/16:0) [cytoplasm] + 0.0016482 Triacylglycerol (18:1(9Z)/18:1(9Z)/18:0) [cytoplasm] + 0.00247229 Triacylglycerol (18:1(9Z)/18:1(9Z)/18:1(11Z)) [cytoplasm] + 0.00247229 Triacylglycerol (18:1(9Z)/18:1(9Z)/18:1(9Z)) [cytoplasm] + 0.00329155 Triacylglycerol (18:1(9Z)/18:1(9Z)/18:3(5Z,9Z,12Z)) [cytoplasm] + 0.0012591 Triacylglycerol (18:1(9Z)/18:1(9Z)/18:4(5Z,9Z,12Z,15Z)) [cytoplasm] + 0.0613687 L-Threonine [cytoplasm] + 0.0125363 L-Tryptophan [cytoplasm] + 0.00133899 tetradecanoate (n-C14:0) [chloroplast] + 0.0347727 L-Tyrosine [cytoplasm] + 0.0586156 UTP [cytoplasm] + 0.07764 L-Valine [cytoplasm] + 0.000352927 Violaxanthin [thylakoid] + 0.00133899 omega hydroxy tetradecanoate (n-C14:0) [chloroplast] + 0.000302509 Zeaxanthin [thylakoid] + 0.00686689 Phosphatidylcholine (18:2(9Z,12Z)/18:3(5Z,9Z,12Z)) [cytoplasm] + 0.00505587 Phosphatidylcholine (18:1(9Z)/18:2(9Z,12Z)) [cytoplasm] + 0.00448518 Phosphatidylcholine (18:1(9Z)/18:1(9Z)) [cytoplasm] + 0.00452594 Phosphatidylcholine (18:0/18:1(9Z)) [cytoplasm] + 0.00509663 Phosphatidylcholine (18:0/18:2(9Z,12Z)) [cytoplasm] + 0.00633696 Phosphatidylcholine (18:0/18:3(5Z,9Z,12Z)) [cytoplasm] + 0.00448518 Phosphatidylcholine (18:1(11Z)/18:1(9Z)) [cytoplasm] + 0.00505587 Phosphatidylcholine (18:1(11Z)/18:2(9Z,12Z)) [cytoplasm] + 0.0062962 Phosphatidylcholine (18:1(11Z)/18:3(5Z,9Z,12Z)) [cytoplasm] → 39.24 ADP [cytoplasm] + 39.24 H+ [cytoplasm] + 39.24 Phosphate [cytoplasm]. Biomass (autotrophic), no gene assigned. Closed in the default model.
- 3.95421e-06 alpha-Carotene [chloroplast] + 0.12616 L-Alanine [cytoplasm] + 7.90842e-07 Antheraxanthin [thylakoid] + 0.0477002 L-Arabinose [cytoplasm] + 0.00083908 L-Arginine [cytoplasm] + 0.0924716 L-Asparagine [cytoplasm] + 0.0924716 L-Aspartate [cytoplasm] + 0.001185 2'-O-all-cis-5,9,12,15-octadecatetraenoyl-sulfoquinovosyldiacylglycerol (2'-18:4(5,9,12,15)/18:1(11Z)/16:0) [cytoplasm] + 0.00974149 2'-O-all-cis-5,9,12,15-octadecatetraenoyl-sulfoquinovosyldiacylglycerol (2'-18:4(5,9,12,15)/18:1(9Z)/16:0) [cytoplasm] + 0.00974149 2'-O-all-cis-5,9,12,15-octadecatetraenoyl-sulfoquinovosyldiacylglycerol (2'-18:4(5,9,12,15)/18:2(9Z,12Z)/16:0) [cytoplasm] + 0.00974149 2'-O-all-cis-5,9,12,15-octadecatetraenoyl-sulfoquinovosyldiacylglycerol (2'-18:4(5,9,12,15)/18:3(9Z,12Z,15Z)/16:0) [cytoplasm] + 0.00974149 2'-O-all-cis-5,9,12-octadecatrienoyl-sulfoquinovosyldiacylglycerol (2'-18:3(5,9,12)/18:1(11Z)/16:0) [cytoplasm] + 0.00763651 2'-O-all-cis-5,9,12-octadecatrienoyl-sulfoquinovosyldiacylglycerol (2'-18:3(5,9,12)/18:1(9Z)/16:0) [cytoplasm] + 0.00672365 2'-O-all-cis-5,9,12-octadecatrienoyl-sulfoquinovosyldiacylglycerol (2'-18:3(5,9,12)/18:2(9Z,12Z)/16:0) [cytoplasm] + 0.00642154 2'-O-all-cis-5,9,12-octadecatrienoyl-sulfoquinovosyldiacylglycerol (2'-18:3(5,9,12)/18:3(9Z,12Z,15Z)/16:0) [cytoplasm] + 38.78 ATP [cytoplasm] + 1.10718e-05 beta-Carotene [thylakoid] + 0.00784283 Chlorophyll a [thylakoid] + 0.0143406 Chlorophyll b [thylakoid] + 0.104206 CTP [cytoplasm] + 0.005 L-Cysteine [cytoplasm] + 0.00217969 dATP [cytoplasm] + 0.00387501 dCTP [cytoplasm] + 0.00532454 Digalactosyldiacylglycerol (1-(9Z)-octadecenoyl,2-hexadecanoyl, 18:1(9Z)/16:0) [chloroplast] + 0.00331352 Digalactosyldiacylglycerol (1-(9Z)-octadecenoyl,2-(7Z)-hexadecenoyl, 18:1(9Z)/16:1(7Z)) [chloroplast] + 0.00331352 Digalactosyldiacylglycerol (1-(9Z)-octadecenoyl,2-(9Z)-hexadecenoyl, 18:1(9Z)/16:1(9Z)) [chloroplast] + 0.00542181 Digalactosyldiacylglycerol (1-(9Z)-octadecenoyl,2-(7Z,10Z)-hexadecadienoyl, 18:1(9Z)/16:2(7Z,10Z)) [chloroplast] + 0.00302144 Digalactosyldiacylglycerol (1-(9Z)-octadecenoyl,2-(4Z,7Z,10Z)-hexadecatrienoyl, 18:1(9Z)/16:3(4Z,7Z,10Z)) [chloroplast] + 0.00302144 Digalactosyldiacylglycerol (1-(9Z)-octadecenoyl,2-(7Z,10Z,13Z)-hexadecatrienoyl, 18:1(9Z)/16:3(7Z,10Z,13Z)) [chloroplast] + 0.00508633 Digalactosyldiacylglycerol (1-(9Z,12Z)-octadecadienoyl,2-hexadecanoyl, 18:2(9Z,12Z)/16:0) [chloroplast] + 0.00307531 Digalactosyldiacylglycerol (1-(9Z,12Z)-octadecadienoyl,2-(7Z)-hexadecenoyl, 18:2(9Z,12Z)/16:1(7Z)) [chloroplast] + 0.00307531 Digalactosyldiacylglycerol (1-(9Z,12Z)-octadecadienoyl,2-(9Z)-hexadecenoyl, 18:2(9Z,12Z)/16:1(9Z)) [chloroplast] + 0.0051836 Digalactosyldiacylglycerol (1-(9Z,12Z)-octadecadienoyl,2-(7Z,10Z)-hexadecadienoyl, 18:2(9Z,12Z)/16:2(7Z,10Z)) [chloroplast] + 0.00278323 Digalactosyldiacylglycerol (1-(9Z,12Z)-octadecadienoyl,2-(4Z,7Z,10Z)-hexadecatrienoyl, 18:2(9Z,12Z)/16:3(4Z,7Z,10Z)) [chloroplast] + 0.00278323 Digalactosyldiacylglycerol (1-(9Z,12Z)-octadecadienoyl,2-(7Z,10Z,13Z)-hexadecatrienoyl, 18:2(9Z,12Z)/16:3(7Z,10Z,13Z)) [chloroplast] + 0.00379423 Digalactosyldiacylglycerol (1-(9Z,12Z,15Z)-octadecatrienoyl,2-hexadecanoyl, 18:3(9Z,12Z,15Z)/16:0) [chloroplast] + 0.00698672 Digalactosyldiacylglycerol (1-(9Z,12Z,15Z)-octadecatrienoyl,2-(7Z,10Z)-hexadecadienoyl, 18:3(9Z,12Z,15Z)/16:2(7Z,10Z)) [chloroplast] + 0.00458635 Digalactosyldiacylglycerol (1-(9Z,12Z,15Z)-octadecatrienoyl,2-(4Z,7Z,10Z)-hexadecatrienoyl, 18:3(9Z,12Z,15Z)/16:3(4Z,7Z,10Z)) [chloroplast] + 0.00458635 Digalactosyldiacylglycerol (1-(9Z,12Z,15Z)-octadecatrienoyl,2-(7Z,10Z,13Z)-hexadecatrienoyl, 18:3(9Z,12Z,15Z)/16:3(7Z,10Z,13Z)) [chloroplast] + 0.00387501 dGTP [cytoplasm] + 0.000201233 diacylglyceryl-N,N,N-trimethylhomoserine (18:1(9Z)/18:2(9Z,12Z)) [cytoplasm] + 0.000403535 diacylglyceryl-N,N,N-trimethylhomoserine (18:1(9Z)/18:3(5Z,9Z,12Z)) [cytoplasm] + 0.000269737 diacylglyceryl-N,N,N-trimethylhomoserine (18:1(9Z)/18:4(5Z,9Z,12Z,15Z)) [cytoplasm] + 7.45306e-05 diacylglyceryl-N,N,N-trimethylhomoserine (18:2(9Z,12Z)/18:1(11Z)) [cytoplasm] + 7.45306e-05 diacylglyceryl-N,N,N-trimethylhomoserine (18:2(9Z,12Z)/18:1(9Z)) [cytoplasm] + 0.00040353 diacylglyceryl-N,N,N-trimethylhomoserine (18:2(9Z,12Z)/18:2(9Z,12Z)) [cytoplasm] + 0.00161842 diacylglyceryl-N,N,N-trimethylhomoserine (18:2(9Z,12Z)/18:3(5Z,9Z,12Z)) [cytoplasm] + 7.5126e-05 diacylglyceryl-N,N,N-trimethylhomoserine (18:2(9Z,12Z)/18:4(5Z,9Z,12Z,15Z)) [cytoplasm] + 0.000336279 diacylglyceryl-N,N,N-trimethylhomoserine (18:3(9Z,12Z,15Z)/18:1(11Z)) [cytoplasm] + 0.000336279 diacylglyceryl-N,N,N-trimethylhomoserine (18:3(9Z,12Z,15Z)/18:1(9Z)) [cytoplasm] + 0.00108183 diacylglyceryl-N,N,N-trimethylhomoserine (18:3(9Z,12Z,15Z)/18:3(5Z,9Z,12Z)) [cytoplasm] + 0.000406767 diacylglyceryl-N,N,N-trimethylhomoserine (18:3(9Z,12Z,15Z)/18:4(5Z,9Z,12Z,15Z)) [cytoplasm] + 0.00217969 dTTP [cytoplasm] + 0.14828 D-Galactose [cytoplasm] + 1.60153 alpha-D-glucose [cytoplasm] + 0.05 L-Glutamine [cytoplasm] + 0.118138 L-Glutamate [cytoplasm] + 0.109042 Glycine [cytoplasm] + 0.104206 GTP [cytoplasm] + 29.89 H2O [cytoplasm] + 0.0186723 L-Histidine [cytoplasm] + 0.0404427 L-Isoleucine [cytoplasm] + 0.0992054 L-Leucine [cytoplasm] + 5.14047e-06 Loroxanthin [thylakoid] + 9.88553e-06 Lutein [thylakoid] + 0.0588631 L-Lysine [cytoplasm] + 0.0313223 D-Mannose [cytoplasm] + 0.0243441 L-Methionine [cytoplasm] + 0.00282844 Monogalactosyldiacylglycerol (1-(9Z)-octadecenoyl,2-hexadecanoyl, 18:1(9Z)/16:0) [chloroplast] + 0.00227148 Monogalactosyldiacylglycerol (1-(9Z)-octadecenoyl,2-(7Z)-hexadecenoyl, 18:1(9Z)/16:1(7Z)) [chloroplast] + 0.00227148 Monogalactosyldiacylglycerol (1-(9Z)-octadecenoyl,2-(9Z)-hexadecenoyl, 18:1(9Z)/16:1(9Z)) [chloroplast] + 0.00406787 Monogalactosyldiacylglycerol (1-(9Z)-octadecenoyl,2-(7Z,10Z)-hexadecadienoyl, 18:1(9Z)/16:2(7Z,10Z)) [chloroplast] + 0.00406787 Monogalactosyldiacylglycerol (1-(9Z)-octadecenoyl,2-(7Z,10Z,13Z)-hexadecatrienoyl, 18:1(9Z)/16:3(7Z,10Z,13Z)) [chloroplast] + 0.00434221 Monogalactosyldiacylglycerol (1-(9Z,12Z)-octadecadienoyl,2-hexadecanoyl, 18:2(9Z,12Z)/16:0) [chloroplast] + 0.00378525 Monogalactosyldiacylglycerol (1-(9Z,12Z)-octadecadienoyl,2-(7Z)-hexadecenoyl, 18:2(9Z,12Z)/16:1(7Z)) [chloroplast] + 0.00378525 Monogalactosyldiacylglycerol (1-(9Z,12Z)-octadecadienoyl,2-(9Z)-hexadecenoyl, 18:2(9Z,12Z)/16:1(9Z)) [chloroplast] + 0.0130651 Monogalactosyldiacylglycerol (1-(9Z,12Z)-octadecadienoyl,2-(7Z,10Z)-hexadecadienoyl, 18:2(9Z,12Z)/16:2(7Z,10Z)) [chloroplast] + 0.00558164 Monogalactosyldiacylglycerol (1-(9Z,12Z)-octadecadienoyl,2-(4Z,7Z,10Z)-hexadecatrienoyl, 18:2(9Z,12Z)/16:3(4Z,7Z,10Z)) [chloroplast] + 0.00558164 Monogalactosyldiacylglycerol (1-(9Z,12Z)-octadecadienoyl,2-(7Z,10Z,13Z)-hexadecatrienoyl, 18:2(9Z,12Z)/16:3(7Z,10Z,13Z)) [chloroplast] + 0.00324254 Monogalactosyldiacylglycerol (1-(9Z,12Z)-octadecadienoyl,2-(4Z,7Z,10Z,13Z)-hexadecatetraenoyl, 18:2(9Z,12Z)/16:4(4Z,7Z,10Z,13Z)) [chloroplast] + 0.00412961 Monogalactosyldiacylglycerol (1-(9Z,12Z,15Z)-octadecatrienoyl,2-hexadecanoyl, 18:3(9Z,12Z,15Z)/16:0) [chloroplast] + 0.0128525 Monogalactosyldiacylglycerol (1-(9Z,12Z,15Z)-octadecatrienoyl,2-(7Z,10Z)-hexadecadienoyl, 18:3(9Z,12Z,15Z)/16:2(7Z,10Z)) [chloroplast] + 0.00536904 Monogalactosyldiacylglycerol (1-(9Z,12Z,15Z)-octadecatrienoyl,2-(4Z,7Z,10Z)-hexadecatrienoyl, 18:3(9Z,12Z,15Z)/16:3(4Z,7Z,10Z)) [chloroplast] + 0.00536904 Monogalactosyldiacylglycerol (1-(9Z,12Z,15Z)-octadecatrienoyl,2-(7Z,10Z,13Z)-hexadecatrienoyl, 18:3(9Z,12Z,15Z)/16:3(7Z,10Z,13Z)) [chloroplast] + 0.0284491 Monogalactosyldiacylglycerol (1-(9Z,12Z,15Z)-octadecatrienoyl,2-(4Z,7Z,10Z,13Z)-hexadecatetraenoyl, 18:3(9Z,12Z,15Z)/16:4(4Z,7Z,10Z,13Z)) [chloroplast] + 4.34963e-06 Neoxanthin [thylakoid] + 0.00191944 1-Phosphatidyl-D-myo-inositol (1-(11Z)-octadecenoyl,2-hexadecanoyl, 18:1(11Z)/16:0) [cytoplasm] + 0.000258387 1-Phosphatidyl-D-myo-inositol (1-(9Z)-octadecenoyl,2-hexadecanoyl, 18:1(9Z)/16:0) [cytoplasm] + 0.0083457 phosphatidylethanolamine (18:0/18:3(5Z,9Z,12Z)) [cytoplasm] + 0.000653357 phosphatidylethanolamine (18:0/18:4(5Z,9Z,12Z,15Z)) [cytoplasm] + 0.00761648 phosphatidylethanolamine (18:1(11Z)/18:3(5Z,9Z,12Z)) [cytoplasm] + 0.000127175 phosphatidylethanolamine (18:1(11Z)/18:4(5Z,9Z,12Z,15Z)) [cytoplasm] + 0.00761648 phosphatidylethanolamine (18:1(9Z)/18:3(5Z,9Z,12Z)) [cytoplasm] + 3.85379e-06 phosphatidylethanolamine (18:1(9Z)/18:4(5Z,9Z,12Z,15Z)) [cytoplasm] + 0.0244184 phosphatidylethanolamine (18:2(9Z,12Z)/18:3(5Z,9Z,12Z)) [cytoplasm] + 0.0130769 Phosphatidylglycerol (1-(11Z)-octadecenoyl,2-hexadecanoyl, 18:1(11Z)/16:0) [chloroplast] + 0.00475924 Phosphatidylglycerol (1-(11Z)-octadecenoyl,2-(3E)-hexadecenoyl, 18:1(11Z)/16:1(3E)) [chloroplast] + 0.0130769 Phosphatidylglycerol (1-(9Z)-octadecenoyl,2-hexadecanoyl, 18:1(9Z)/16:0) [chloroplast] + 0.00475924 Phosphatidylglycerol (1-(9Z)-octadecenoyl,2-(3E)-hexadecenoyl, 18:1(9Z)/16:1(3E)) [chloroplast] + 0.0139328 Phosphatidylglycerol (1-(9Z,12Z)-octadecadienoyl,2-hexadecanoyl, 18:2(9Z,12Z)/16:0) [chloroplast] + 0.00561513 Phosphatidylglycerol (1-(9Z,12Z)-octadecadienoyl,2-(3E)-hexadecenoyl, 18:2(9Z,12Z)/16:1(3E)) [chloroplast] + 0.0122949 Phosphatidylglycerol (1-(9Z,12Z,15Z)-octadecatrienoyl,2-hexadecanoyl, 18:3(9Z,12Z,15Z)/16:0) [chloroplast] + 0.00397714 Phosphatidylglycerol (1-(9Z,12Z,15Z)-octadecatrienoyl,2-(3E)-hexadecenoyl, 18:3(9Z,12Z,15Z)/16:1(3E)) [chloroplast] + 0.043152 L-Phenylalanine [cytoplasm] + 0.0596801 L-Proline [cytoplasm] + 0.0673062 L-Serine [cytoplasm] + 0.00244536 Sulfoquinovosyldiacylglycerol (dihexadecanoyl, n-C16:0) [chloroplast] + 0.00583794 Sulfoquinovosyldiacylglycerol (1-(11Z)-octadecenoyl,2-hexadecanoyl, 18:1(11Z)/16:0) [chloroplast] + 0.00583794 Sulfoquinovosyldiacylglycerol (1-(9Z)-octadecenoyl,2-hexadecanoyl, 18:1(9Z)/16:0) [chloroplast] + 0.00492508 Sulfoquinovosyldiacylglycerol (1-(9Z,12Z)-octadecadienoyl,2-hexadecanoyl, 18:2(9Z,12Z)/16:0) [chloroplast] + 0.00462297 Sulfoquinovosyldiacylglycerol (1-(9Z,12Z,15Z)-octadecatrienoyl,2-hexadecanoyl, 18:3(9Z,12Z,15Z)/16:0) [chloroplast] + 0.103297 starch n=300 repeat units (80 repeat units amylose, 220 repeat units amylopectin, corresponds to maize starch) [chloroplast] + 0.00214061 Triacylglycerol (16:0/18:1(11Z)/16:0) [cytoplasm] + 0.0015328 Triacylglycerol (16:0/18:1(11Z)/18:0) [cytoplasm] + 0.00245778 Triacylglycerol (16:0/18:1(11Z)/18:1(11Z)) [cytoplasm] + 0.00245778 Triacylglycerol (16:0/18:1(11Z)/18:1(9Z)) [cytoplasm] + 0.00520187 Triacylglycerol (16:0/18:1(11Z)/18:3(5Z,9Z,12Z)) [cytoplasm] + 0.0012975 Triacylglycerol (16:0/18:1(11Z)/18:4(5Z,9Z,12Z,15Z)) [cytoplasm] + 0.00214061 Triacylglycerol (16:0/18:1(9Z)/16:0) [cytoplasm] + 0.0015328 Triacylglycerol (16:0/18:1(9Z)/18:0) [cytoplasm] + 0.00245778 Triacylglycerol (16:0/18:1(9Z)/18:1(11Z)) [cytoplasm] + 0.00245778 Triacylglycerol (16:0/18:1(9Z)/18:1(9Z)) [cytoplasm] + 0.00520187 Triacylglycerol (16:0/18:1(9Z)/18:3(5Z,9Z,12Z)) [cytoplasm] + 0.0012975 Triacylglycerol (16:0/18:1(9Z)/18:4(5Z,9Z,12Z,15Z)) [cytoplasm] + 0.0015328 Triacylglycerol (18:0/18:1(9Z)/16:0) [cytoplasm] + 0.000924984 Triacylglycerol (18:0/18:1(9Z)/18:0) [cytoplasm] + 0.00184997 Triacylglycerol (18:0/18:1(9Z)/18:1(11Z)) [cytoplasm] + 0.00184997 Triacylglycerol (18:0/18:1(9Z)/18:1(9Z)) [cytoplasm] + 0.00459406 Triacylglycerol (18:0/18:1(9Z)/18:3(5Z,9Z,12Z)) [cytoplasm] + 0.00125621 Triacylglycerol (18:0/18:1(9Z)/18:4(5Z,9Z,12Z,15Z)) [cytoplasm] + 0.00245778 Triacylglycerol (18:1(11Z)/18:1(11Z)/16:0) [cytoplasm] + 0.00184997 Triacylglycerol (18:1(11Z)/18:1(11Z)/18:0) [cytoplasm] + 0.00277495 Triacylglycerol (18:1(11Z)/18:1(11Z)/18:1(11Z)) [cytoplasm] + 0.00277495 Triacylglycerol (18:1(11Z)/18:1(11Z)/18:1(9Z)) [cytoplasm] + 0.00551905 Triacylglycerol (18:1(11Z)/18:1(11Z)/18:3(5Z,9Z,12Z)) [cytoplasm] + 0.0012591 Triacylglycerol (18:1(11Z)/18:1(11Z)/18:4(5Z,9Z,12Z,15Z)) [cytoplasm] + 0.00245778 Triacylglycerol (18:1(11Z)/18:1(9Z)/16:0) [cytoplasm] + 0.00184997 Triacylglycerol (18:1(11Z)/18:1(9Z)/18:0) [cytoplasm] + 0.00277495 Triacylglycerol (18:1(11Z)/18:1(9Z)/18:1(11Z)) [cytoplasm] + 0.00277495 Triacylglycerol (18:1(11Z)/18:1(9Z)/18:1(9Z)) [cytoplasm] + 0.00551905 Triacylglycerol (18:1(11Z)/18:1(9Z)/18:3(5Z,9Z,12Z)) [cytoplasm] + 0.0012591 Triacylglycerol (18:1(11Z)/18:1(9Z)/18:4(5Z,9Z,12Z,15Z)) [cytoplasm] + 0.00245778 Triacylglycerol (18:1(9Z)/18:1(11Z)/16:0) [cytoplasm] + 0.00184997 Triacylglycerol (18:1(9Z)/18:1(11Z)/18:0) [cytoplasm] + 0.00277495 Triacylglycerol (18:1(9Z)/18:1(11Z)/18:1(11Z)) [cytoplasm] + 0.00277495 Triacylglycerol (18:1(9Z)/18:1(11Z)/18:1(9Z)) [cytoplasm] + 0.00551905 Triacylglycerol (18:1(9Z)/18:1(11Z)/18:3(5Z,9Z,12Z)) [cytoplasm] + 0.0012591 Triacylglycerol (18:1(9Z)/18:1(11Z)/18:4(5Z,9Z,12Z,15Z)) [cytoplasm] + 0.00245778 Triacylglycerol (18:1(9Z)/18:1(9Z)/16:0) [cytoplasm] + 0.00184997 Triacylglycerol (18:1(9Z)/18:1(9Z)/18:0) [cytoplasm] + 0.00277495 Triacylglycerol (18:1(9Z)/18:1(9Z)/18:1(11Z)) [cytoplasm] + 0.00277495 Triacylglycerol (18:1(9Z)/18:1(9Z)/18:1(9Z)) [cytoplasm] + 0.00551905 Triacylglycerol (18:1(9Z)/18:1(9Z)/18:3(5Z,9Z,12Z)) [cytoplasm] + 0.0012591 Triacylglycerol (18:1(9Z)/18:1(9Z)/18:4(5Z,9Z,12Z,15Z)) [cytoplasm] + 0.0566787 L-Threonine [cytoplasm] + 0.002 L-Tryptophan [cytoplasm] + 0.00134 tetradecanoate (n-C14:0) [chloroplast] + 0.0327408 L-Tyrosine [cytoplasm] + 0.0586156 UTP [cytoplasm] + 0.0724739 L-Valine [cytoplasm] + 2.76795e-06 Violaxanthin [thylakoid] + 0.00134 omega hydroxy tetradecanoate (n-C14:0) [chloroplast] + 2.37253e-06 Zeaxanthin [thylakoid] + 0.0105224 Phosphatidylcholine (18:2(9Z,12Z)/18:3(5Z,9Z,12Z)) [cytoplasm] + 0.00667934 Phosphatidylcholine (18:1(9Z)/18:2(9Z,12Z)) [cytoplasm] + 0.00296133 Phosphatidylcholine (18:1(9Z)/18:1(9Z)) [cytoplasm] + 0.0033547 Phosphatidylcholine (18:0/18:1(9Z)) [cytoplasm] + 0.00707271 Phosphatidylcholine (18:0/18:2(9Z,12Z)) [cytoplasm] + 0.0071978 Phosphatidylcholine (18:0/18:3(5Z,9Z,12Z)) [cytoplasm] + 0.00296133 Phosphatidylcholine (18:1(11Z)/18:1(9Z)) [cytoplasm] + 0.00667934 Phosphatidylcholine (18:1(11Z)/18:2(9Z,12Z)) [cytoplasm] + 0.00680443 Phosphatidylcholine (18:1(11Z)/18:3(5Z,9Z,12Z)) [cytoplasm] + 1.0379e-06 Rhodopsin [chloroplast] → 38.78 ADP [cytoplasm] + 38.78 H+ [cytoplasm] + 38.78 Phosphate [cytoplasm]. Biomass (mixotrophic), no gene assigned.